One subsystem of Gut microbiome atlas model msp_0086, a genome-scale metabolic model of [Clostridium] symbiosum (metagenomic species pangenome msp_0086): 16 reactions.
The model file names no subsystems; reactions are grouped by the subsystem or pathway that their identifiers have in BiGG, VMH, KEGG or MetaCyc, so a group may be only a fragment of its pathway.

1. 5,6,7,8-Tetrahydrofolate:NAD+ oxidoreductase, EC 1.5.1.3
   NADH + H+ + Dihydrofolate -> NAD + Tetrahydrofolate  (cytosol)

2. Formate:tetrahydrofolate ligase (ADP-forming), EC 3.5.4.9, 6.3.4.3
   ATP + Formate + Tetrahydrofolate -> ADP + Phosphate + 10-Formyltetrahydrofolate  (cytosol)

3. 5,10-Methenyltetrahydrofolate 5-hydrolase(decyclizing), EC 3.5.4.9, 6.3.4.3
   H2O + 5-10-Methenyltetrahydrofolate <-> H+ + 10-Formyltetrahydrofolate  (cytosol)

4. 10-Formyltetrahydrofolate:L-methionyl-tRNA N-formyltransferase, EC 2.1.2.9
   10-Formyltetrahydrofolate + L-Methionyl-tRNA -> H+ + Tetrahydrofolate + N-Formylmethionyl-tRNA  (cytosol)

5. dihydrofolate reductase, EC 1.5.1.3
   2 NADP + Tetrahydrofolate -> 2 NADPH + 2 H+ + Folate  (cytosol)

6. 5,6,7,8-Tetrahydrofolate:NAD+ oxidoreductase, EC 1.5.1.3
   2 NAD + Tetrahydrofolate <-> 2 NADH + 2 H+ + Folate  (cytosol)

7. 5,6,7,8-Tetrahydrofolate:NADP+ oxidoreductase, EC 1.5.1.3
   NADPH + H+ + Dihydrofolate -> NADP + Tetrahydrofolate  (cytosol)

8. 5,10-methylenetetrahydrofolate:NADP+ oxidoreductase, EC 1.5.1.5
   NADP + 5-10-Methylenetetrahydrofolate <-> NADPH + 5-10-Methenyltetrahydrofolate  (cytosol)

9. rxn03005, EC 2.1.2.2
   H2O + 5-10-Methenyltetrahydrofolate + GAR -> 2 H+ + Tetrahydrofolate + N-Formyl-GAR  (cytosol)

10. 5-methyltetrahydrofolate:NADP+ oxidoreductase, EC 1.5.1.20, 1.7.99.5
   NADPH + H+ + 5-10-Methylenetetrahydrofolate -> NADP + 5-Methyltetrahydrofolate  (cytosol)

11. Dihydrofolate:NAD+ oxidoreductase, EC 1.5.1.3
   NAD + Dihydrofolate -> NADH + H+ + Folate  (cytosol)

12. Dihydrofolate:NADP+ oxidoreductase, EC 1.5.1.3
   NADP + Dihydrofolate -> NADPH + H+ + Folate  (cytosol)

13. 5-Formyltetrahydrofolate cyclo-ligase (ADP-forming), EC 6.3.3.2
   ATP + 5-Formyltetrahydrofolate -> ADP + Phosphate + 5-10-Methenyltetrahydrofolate  (cytosol)

14. 5-Formiminotetrahydrofolate ammonia-lyase (cyclizing), EC 4.3.1.4
   2 H+ + 5-Formiminotetrahydrofolate -> NH3 + 5-10-Methenyltetrahydrofolate  (cytosol)

15. 5-Formyltetrahydrofolate:L-glutamate N-formiminotransferase, EC 2.1.2.5
   L-Glutamate + 5-Formyltetrahydrofolate -> H+ + Tetrahydrofolate + N-Formyl-L-glutamate  (cytosol)

16. 5-methyltetrahydrofolate:NAD+ oxidoreductase, EC 1.5.1.20
   NADH + H+ + 5-10-Methylenetetrahydrofolate -> NAD + 5-Methyltetrahydrofolate  (cytosol)

Subsystem: One carbon pool by folate